Nitrogen metabolism in Natronococcus occultus SP4
Subsystem of Path2Models BMID000000142326, a genome-scale metabolic model of Natronococcus occultus SP4. It holds 13 reactions and 19 genes.
The model assigns no subsystems; reactions are grouped by the KEGG pathway of their KEGG reaction, so a group may be only a fragment of its pathway. Arrows are two-way because the pipeline did not curate directions.

- H(+) + L-glutamine zwitterion + ADP + phosphate ⇌ NH4(+) + ATP + L-glutamate in the intracellular. L-Glutamate:ammonia ligase (ADP-forming) (EC 6.3.1.2), encoded by glnA [Natoc_3355].
- H(+) + 2-oxoglutarate + L-glutamine zwitterion + NADPH ⇌ NADP(+) + 2 L-glutamate in the intracellular. L-Glutamate:NADP+ oxidoreductase (transaminating) (EC 1.4.1.13), encoded by gltB [Natoc_2112] or NATOC_RS04550 [Natoc_0945] or gdhB [Natoc_0983] or NATOC_RS04790 [Natoc_0994] or gdhB [Natoc_1847] or NATOC_RS17485 [Natoc_3660] or NATOC_RS20165 [Natoc_4216] or NATOC_RS01590 [Natoc_0339] or NATOC_RS07805 [Natoc_1632] or NATOC_RS11060 [Natoc_2315] or NATOC_RS13330 [Natoc_2776].
- H(+) + NADH(2-) + 2-oxoglutarate + L-glutamine zwitterion ⇌ NAD(+) + 2 L-glutamate in the intracellular. L-glutamate:NAD+ oxidoreductase (transaminating) (EC 1.4.1.14), encoded by gltB [Natoc_2112] or NATOC_RS04550 [Natoc_0945] or gdhB [Natoc_0983] or NATOC_RS04790 [Natoc_0994] or gdhB [Natoc_1847] or NATOC_RS17485 [Natoc_3660] or NATOC_RS20165 [Natoc_4216] or NATOC_RS01590 [Natoc_0339] or NATOC_RS07805 [Natoc_1632] or NATOC_RS11060 [Natoc_2315] or NATOC_RS13330 [Natoc_2776].
- H2O + NAD(+) + L-glutamate ⇌ H(+) + NADH(2-) + NH4(+) + 2-oxoglutarate in the intracellular. L-glutamate:NAD+ oxidoreductase (deaminating) (EC 1.4.1.2, 1.4.1.3, 1.4.1.4), encoded by NATOC_RS04550 [Natoc_0945] or gdhB [Natoc_0983] or gdhB [Natoc_1847] or NATOC_RS04790 [Natoc_0994] or gltB [Natoc_2112] or NATOC_RS17485 [Natoc_3660] or NATOC_RS20165 [Natoc_4216].
- H2O + NADP(+) + L-glutamate ⇌ H(+) + NH4(+) + 2-oxoglutarate + NADPH in the intracellular. L-Glutamate:NADP+ oxidoreductase (deaminating) (EC 1.4.1.13, 1.4.1.2, 1.4.1.3, 1.4.1.4), encoded by NATOC_RS04550 [Natoc_0945] or gdhB [Natoc_0983] or gdhB [Natoc_1847] or NATOC_RS04790 [Natoc_0994] or gltB [Natoc_2112] or NATOC_RS17485 [Natoc_3660] or NATOC_RS20165 [Natoc_4216].
- formamide + H2O ⇌ NH4(+) + formate in the intracellular. Formamide amidohydrolase (EC 3.5.1.49), encoded by fmdA [Natoc_0098] or fmdA [Natoc_4281].
- 2 H(+) + NADH(2-) + hydroxylamine ⇌ NH4(+) + H2O + NAD(+) in the intracellular. ammonia:NAD+ oxidoreductase (EC 1.7.1.10, 1.7.99.1), encoded by hcp [Natoc_3762].
- H(+) + NADH(2-) + nitrate ⇌ nitrite + H2O + NAD(+) in the intracellular. nitrite:NAD+ oxidoreductase (EC 1.17.3.2, 1.7.1.1, 1.7.1.2), encoded by NATOC_RS04755 [Natoc_0986] or NATOC_RS04760 [Natoc_0987] or nasA [Natoc_2914] or NATOC_RS20095 [Natoc_4201].
- nitrite + H2O + an oxidized electron acceptor ⇌ nitrate + AH2 in the intracellular. nitrite:acceptor oxidoreductase (EC 1.7.99.4), encoded by NATOC_RS04755 [Natoc_0986] or NATOC_RS04760 [Natoc_0987] or nasA [Natoc_2914] or NATOC_RS20095 [Natoc_4201].
- nitrite + 2 oxidized ferredoxin + H2O ⇌ 2 reduced ferredoxin + nitrate in the intracellular. nitrite:ferredoxin oxidoreductase (EC 1.7.7.2), encoded by NATOC_RS04755 [Natoc_0986] or NATOC_RS04760 [Natoc_0987] or nasA [Natoc_2914] or NATOC_RS20095 [Natoc_4201].
- H(+) + nitrate + NADPH ⇌ nitrite + H2O + NADP(+) in the intracellular. nitrite:NADP+ oxidoreductase (EC 1.7.1.1, 1.7.1.2, 1.7.1.3), encoded by NATOC_RS04755 [Natoc_0986] or NATOC_RS04760 [Natoc_0987] or nasA [Natoc_2914] or NATOC_RS20095 [Natoc_4201].
- H2O + 2 ferricytochrome c + dinitrogen ⇌ 2 H(+) + 2 ferrocytochrome c + dinitrogen oxide in the intracellular. nitrogen:ferricytochrome-c oxidoreductase (N2O-forming) (EC 1.7.2.4), encoded by nosZ [Natoc_4169].
- H(+) + bicarbonate ⇌ CO(2) + H2O in the intracellular. carbonate hydro-lyase (carbon-dioxide-forming) (EC 1.6.5.4, 4.2.1.1), encoded by NATOC_RS00855 [Natoc_0179].